Glycolysis/Gluconeogenesis in Escherichia coli (genome 562.46723)
Subsystem of BiGGr 562_46723, a genome-scale metabolic model of Escherichia coli (genome 562.46723). It holds 23 reactions and 37 genes.
The model file names no subsystems; reactions are grouped by the subsystem or pathway that their identifiers have in BiGG, VMH, KEGG or MetaCyc, so a group may be only a fragment of its pathway.

1. enolase (ENO), EC 4.2.1.11
   2-phosphonato-D-glycerate(3-) ⇌ H2O + phosphonatoenolpyruvate  (cytosol)
   Genes: LKOMKNJG_01055
   Rhea 10164

2. pyruvate kinase (PYK), EC 2.7.1.40
   ADP(3-) + hydron + phosphonatoenolpyruvate → ATP(4-) + pyruvate  (cytosol)
   Genes: LKOMKNJG_02219 or LKOMKNJG_02404
   Rhea 18157

3. glucose-1-phosphate adenylyltransferase (GLGC), EC 2.7.7.27
   ATP(4-) + D-glucopyranose 1-phosphate(2-) + hydron → ADP alpha-D-glucoside(2-) + diphosphate(3-)  (cytosol)
   Genes: LKOMKNJG_00406

4. phosphoenolpyruvate synthase (PPS), EC 2.7.9.2
   ATP(4-) + H2O + pyruvate → adenosine 5'-monophosphate(2-) + 2 hydron + phosphonatoenolpyruvate + phosphate  (cytosol)
   Genes: LKOMKNJG_02377
   Rhea 11364

5. glyceraldehyde-3-phosphate dehydrogenase (GAPD), EC 1.2.1.12, 1.2.1.59
   glyceraldehyde 3-phosphate(2-) + NAD(1-) + phosphate ⇌ 3-phosphonato-D-glyceroyl phosphate(4-) + hydron + NADH(2-)  (cytosol)
   Genes: LKOMKNJG_02297 or LKOMKNJG_02779

6. phosphoglycerate kinase (PGK), EC 2.7.2.3
   3-phosphonato-D-glycerate(3-) + ATP(4-) ⇌ 3-phosphonato-D-glyceroyl phosphate(4-) + ADP(3-)  (cytosol)
   Genes: LKOMKNJG_00887
   Rhea 14801

7. hexokinase (D-glucose:ATP) (HEX1), EC 2.7.1.1, 2.7.1.2
   ATP(4-) + D-glucopyranose → ADP(3-) + D-glucopyranose 6-phosphate(2-) + hydron  (cytosol)
   Genes: LKOMKNJG_01448
   Rhea 17825

8. glucose-6-phosphate isomerase (PGI), EC 5.3.1.9
   D-glucopyranose 6-phosphate(2-) ⇌ beta-D-fructofuranose 6-phosphate(2-)  (cytosol)
   Genes: LKOMKNJG_05053

9. fructose 6-phosphate aldolase (F6PA), EC 4.1.2
   beta-D-fructofuranose 6-phosphate(2-) ⇌ dihydroxyacetone + glyceraldehyde 3-phosphate(2-)  (cytosol)
   Genes: LKOMKNJG_03672 or LKOMKNJG_05140

10. fructose-bisphosphate aldolase (FBA), EC 4.1.2.13
   beta-D-fructofuranose 1,6-bisphosphate(4-) ⇌ glycerone phosphate(2-) + glyceraldehyde 3-phosphate(2-)  (cytosol)
   Genes: LKOMKNJG_00888 or LKOMKNJG_01808

11. triose-phosphate isomerase (TPI), EC 5.3.1.1
   glycerone phosphate(2-) ⇌ glyceraldehyde 3-phosphate(2-)  (cytosol)
   Genes: LKOMKNJG_05173

12. phosphofructokinase (PFK), EC 2.7.1.11
   ATP(4-) + beta-D-fructofuranose 6-phosphate(2-) → ADP(3-) + beta-D-fructofuranose 1,6-bisphosphate(4-) + hydron  (cytosol)
   Genes: LKOMKNJG_05176 or LKOMKNJG_02357
   Rhea 16109

13. fructose-bisphosphatase (FBP), EC 3.1.3.11
   beta-D-fructofuranose 1,6-bisphosphate(4-) + H2O → beta-D-fructofuranose 6-phosphate(2-) + phosphate  (cytosol)
   Genes: LKOMKNJG_04826 or LKOMKNJG_05167 or LKOMKNJG_00878 or LKOMKNJG_00048
   Rhea 11064

14. glucose-6-phosphate phosphatase (G6PP), EC 3.1.3.58, 3.1.3.9
   D-glucopyranose 6-phosphate(2-) + H2O → D-glucopyranose + phosphate  (cytosol)
   Genes: LKOMKNJG_03676 or LKOMKNJG_05271 or LKOMKNJG_01539
   Rhea 16689

15. pyruvate dehydrogenase (PDH), EC 1.2.1, 1.2.1.51, 1.2.4.1
   coenzyme A(4-) + NAD(1-) + pyruvate → acetyl-CoA(4-) + CO2 + NADH(2-)  (cytosol)
   Genes: LKOMKNJG_04556 and LKOMKNJG_04555 and LKOMKNJG_04557
   Rhea 28042

16. Glycogen synthase (ADPGlc) (__Ecoli_panGEMs__GLCS1)
   ADP alpha-D-glucoside(2-) → Glycogen + ADP(3-) + hydron  (cytosol)
   Genes: LKOMKNJG_00407

17. Glycogen phosphorylase (__Ecoli_panGEMs__GLCP)
   Glycogen + phosphate → D-glucopyranose 1-phosphate(2-)  (cytosol)
   Genes: LKOMKNJG_00408 or LKOMKNJG_00422

18. Glucose-1-phosphatase (G1PP), EC 3.1.3.10
   D-glucopyranose 1-phosphate(2-) + H2O → D-glucopyranose + phosphate  (cytosol)
   Genes: LKOMKNJG_01539 or LKOMKNJG_05212 or LKOMKNJG_00048

19. 1,4-alpha-glucan branching enzyme (glycogen -> bglycogen) (__Ecoli_panGEMs__GLBRAN2)
   Glycogen → Branching glycogen  (cytosol)
   Genes: LKOMKNJG_00404

20. Glycogen phosphorylase (__Ecoli_panGEMs__GLCP2)
   Branching glycogen + phosphate → D-glucopyranose 1-phosphate(2-)  (cytosol)
   Genes: LKOMKNJG_00422 or LKOMKNJG_00408

21. 1,4-alpha-glucan branching enzyme (glycogen -> bglycogen) (__Ecoli_panGEMs__GLBRAN2:2)
   Branching glycogen → Glycogen  (cytosol)
   Genes: LKOMKNJG_00405

22. Glucose-1-phosphatase (G1PPpp), EC 3.1.3.10
   D-glucopyranose 1-phosphate(2-) + H2O → D-glucopyranose + phosphate  (periplasm)
   Genes: LKOMKNJG_03426 or LKOMKNJG_04155

23. phosphoglycerate mutase (PGM), EC 5.4.2.1, 5.4.2.11, 5.4.2.12
   2-phosphonato-D-glycerate(3-) ⇌ 3-phosphonato-D-glycerate(3-)  (cytosol)
   Genes: LKOMKNJG_03790 or LKOMKNJG_00184
   Rhea 15901

Genes: LKOMKNJG_04826, LKOMKNJG_05167, LKOMKNJG_00878, LKOMKNJG_00048, LKOMKNJG_00406, LKOMKNJG_02219, LKOMKNJG_02404, LKOMKNJG_01539, LKOMKNJG_05212, LKOMKNJG_01055, LKOMKNJG_00888, LKOMKNJG_01808, LKOMKNJG_02377, LKOMKNJG_05053, LKOMKNJG_00887, LKOMKNJG_00407, LKOMKNJG_00408, LKOMKNJG_00422, LKOMKNJG_03672, LKOMKNJG_05140, LKOMKNJG_02297, LKOMKNJG_02779, LKOMKNJG_01448, LKOMKNJG_00404, LKOMKNJG_04556, LKOMKNJG_04555, LKOMKNJG_04557, LKOMKNJG_03676, LKOMKNJG_05271, LKOMKNJG_03426, LKOMKNJG_04155, LKOMKNJG_05176, LKOMKNJG_02357, LKOMKNJG_03790, LKOMKNJG_00184, LKOMKNJG_05173, LKOMKNJG_00405